Biopterin metabolism in Homo sapiens
Subsystem of BtaSBML2964 (kaist-sbml/BtaSBML2964), a genome-scale metabolic model of Homo sapiens. It holds 27 reactions and 12 genes.

1. GTP 7,8-8,9-dihydrolase, EC 3.5.4.16
   GTP + H2O => 6-[(1S,2R)-1,2-dihydroxy-3-triphosphooxypropyl]-7,8-dihydropterin + formate + H+  (cytosol)
   Genes: GCH1
   Evidence: PMID 10727395

2. 2-amino-4-hydroxy-6-(erythro-1,2,3-trihydroxypropyl) dihydropteridine triphosphate lyase, EC 4.2.3.12
   6-[(1S,2R)-1,2-dihydroxy-3-triphosphooxypropyl]-7,8-dihydropterin => 6-pyruvoyltetrahydropterin + triphosphate  (cytosol)
   Genes: PTS or PTS [LOC101905029]
   Evidence: PMID 7493990

3. tetrahydrobiopterin:NADP+ oxidoreductase (6-pyruvoyltetrahydropterin-forming), EC 1.1.1.153
   6-pyruvoyltetrahydropterin + 2 H+ + 2 NADPH <=> 2 NADP+ + tetrahydrobiopterin  (cytosol)
   Genes: SPR

4. 5,6,7,8-tetrahydrobiopterin:NADP+ oxidoreductase, EC 1.5.1.34
   dihydrobiopterin + H+ + NADPH <=> NADP+ + tetrahydrobiopterin  (cytosol)
   Genes: QDPR
   Evidence: PMID 7317032

5. L-Tryptophan, Tetrahydrobiopterin:Oxygen Oxidoreductase (5-Hydroxylating), EC 1.14.16.4
   O2 + tetrahydrobiopterin + tryptophan => 5-hydroxy-L-tryptophan + dihydrobiopterin + H2O  (cytosol)
   Genes: TPH1 or TPH2

6. MAR08740
   5-methyl-THF + dihydrobiopterin => 5,10-methylene-THF + H+ + tetrahydrobiopterin  (cytosol)

7. 6-Lactoyl-5,6,7,8-tetrahydropterin:NADP+ 2'-oxidoreductase, EC 1.1.1.153, 1.1.1.220
   6-pyruvoyltetrahydropterin + H+ + NADPH => 6-lactoyl-5,6,7,8-tetrahydropterin + NADP+  (cytosol)
   Genes: AKR1B1 or SPR or AKR1B10 or MGC127133
   Evidence: PMID 1883349, 2511841

8. tetrahydrobiopterin:NADP+ oxidoreductase, EC 1.1.1.153
   6-lactoyl-5,6,7,8-tetrahydropterin + H+ + NADPH => NADP+ + tetrahydrobiopterin  (cytosol)
   Genes: SPR
   Evidence: PMID 1883349

9. 7,8-dihydroneopterin-3'-triphosphate phosphohydrolase (alkaline optimum), EC 3.1.3.1
   6-[(1S,2R)-1,2-dihydroxy-3-triphosphooxypropyl]-7,8-dihydropterin + 3 H2O => dihydroneopterin + 2 H+ + 3 Pi  (cytosol)
   Genes: ALPL or ALPI [LOC100125266]
   Evidence: PMID 1730777

10. 2-amino-4-hydroxy-6-(erythro-1,2,3-trihydroxypropyl) dihydropteridine triphosphate hydrolase, EC 3.5.4.16
   2,5-diamino-6-(5-triphosphoryl-3,4-trihydroxy-2-oxopentyl)-amino-4-oxopyrimidine <=> 6-[(1S,2R)-1,2-dihydroxy-3-triphosphooxypropyl]-7,8-dihydropterin + H2O  (cytosol)
   Genes: GCH1
   Evidence: PMID 10727395

11. formamidopyrimidine nucleoside triphosphate amidohydrolase, EC 3.5.4.16
   2,5-diaminopyrimidine nucleoside triphosphate + formate + H+ <=> formamidopyrimidine nucleoside triphosphate + H2O  (cytosol)
   Genes: GCH1
   Evidence: PMID 10727395

12. GTP 7,8-8,9-dihydrolase, EC 3.5.4.16
   GTP + H2O => 6-[(1S,2R)-1,2-dihydroxy-3-triphosphooxypropyl]-7,8-dihydropterin + formate + H+  (nucleus)
   Genes: GCH1
   Evidence: PMID 10727395

13. 2-amino-4-hydroxy-6-(erythro-1,2,3-trihydroxypropyl) dihydropteridine triphosphate hydrolase, EC 3.5.4.16
   2,5-diamino-6-(5-triphosphoryl-3,4-trihydroxy-2-oxopentyl)-amino-4-oxopyrimidine <=> 6-[(1S,2R)-1,2-dihydroxy-3-triphosphooxypropyl]-7,8-dihydropterin + H2O  (nucleus)
   Genes: GCH1
   Evidence: PMID 10727395

14. 2-amino-4-hydroxy-6-(erythro-1,2,3-trihydroxypropyl) dihydropteridine triphosphate lyase, EC 4.2.3.12
   6-[(1S,2R)-1,2-dihydroxy-3-triphosphooxypropyl]-7,8-dihydropterin => 6-pyruvoyltetrahydropterin + triphosphate  (nucleus)
   Genes: PTS or PTS [LOC101905029]

15. tetrahydrobiopterin:NADP+ oxidoreductase (6-pyruvoyltetrahydropterin-forming), EC 1.1.1.153
   6-pyruvoyltetrahydropterin + 2 H+ + 2 NADPH => 2 NADP+ + tetrahydrobiopterin  (nucleus)
   Genes: SPR

16. formamidopyrimidine nucleoside triphosphate amidohydrolase, EC 3.5.4.16
   2,5-diaminopyrimidine nucleoside triphosphate + formate + H+ <=> formamidopyrimidine nucleoside triphosphate + H2O  (nucleus)
   Genes: GCH1
   Evidence: PMID 10727395

17. GTP 8,9-hydrolase, EC 3.5.4.16
   GTP + H2O => formamidopyrimidine nucleoside triphosphate  (cytosol)
   Genes: GCH1
   Evidence: PMID 10727395

18. GTP 8,9-hydrolase, EC 3.5.4.16
   GTP + H2O => formamidopyrimidine nucleoside triphosphate  (nucleus)
   Genes: GCH1
   Evidence: PMID 10727395

19. MAR04539, EC 4.2.1.96
   4alpha-hydroxytetrahydrobiopterin <=> H2O + O2-4a-cyclic-tetrahydrobiopterin  (cytosol)
   Genes: PCBD1
   Evidence: PMID 10727395, 8921004, 10727395, 10727395, 10727395

20. MAR04541, EC 4.2.1.96
   O2-4a-cyclic-tetrahydrobiopterin <=> quinonoid dihydrobiopterin  (cytosol)
   Genes: PCBD1

21. 4a-hydroxytetrahydrobiopterin hydro-lyase, EC 4.2.1.96
   4alpha-hydroxytetrahydrobiopterin <=> H2O + quinonoid dihydrobiopterin  (cytosol)
   Genes: PCBD1
   Evidence: PMID 1988938, 1355046, 10727395

22. MAR04540, EC 4.2.1.96
   4alpha-hydroxytetrahydrobiopterin <=> H2O + O2-4a-cyclic-tetrahydrobiopterin  (nucleus)
   Genes: PCBD1
   Evidence: PMID 10727395, 8921004, 10727395, 10727395, 10727395

23. MAR04542, EC 4.2.1.96
   O2-4a-cyclic-tetrahydrobiopterin <=> quinonoid dihydrobiopterin  (nucleus)
   Genes: PCBD1
   Evidence: PMID 8921004

24. 4a-hydroxytetrahydrobiopterin hydro-lyase, EC 4.2.1.96
   4alpha-hydroxytetrahydrobiopterin <=> H2O + quinonoid dihydrobiopterin  (nucleus)
   Genes: PCBD1
   Evidence: PMID 1988938, 1355046, 10727395

25. 2,5-diaminopyrimidine nucleoside triphosphate mutase, EC 3.5.4.16
   2,5-diamino-6-(5-triphosphoryl-3,4-trihydroxy-2-oxopentyl)-amino-4-oxopyrimidine <=> 2,5-diaminopyrimidine nucleoside triphosphate  (cytosol)
   Genes: GCH1
   Evidence: PMID 10727395

26. 2,5-diaminopyrimidine nucleoside triphosphate mutase, EC 3.5.4.16
   2,5-diamino-6-(5-triphosphoryl-3,4-trihydroxy-2-oxopentyl)-amino-4-oxopyrimidine <=> 2,5-diaminopyrimidine nucleoside triphosphate  (nucleus)
   Genes: GCH1
   Evidence: PMID 10727395

27. 4a-hydroxytetrahydrobiopterin hydro-lyase, EC 4.2.1.96
   4alpha-hydroxytetrahydrobiopterin => dihydrobiopterin + H2O  (cytosol)
   Genes: PCBD1

Genes: GCH1, PTS, SPR, AKR1B1, AKR1B10, MGC127133, QDPR, PCBD1, ALPL, ALPI, TPH1, TPH2